One subsystem of AGORA2 Streptococcus infantis X, a genome-scale metabolic model of Streptococcus infantis X, version 2.01: 3 reactions and 3 genes.

reaction | equation | compartment | EC | gene rule | PMID
L-Glutamate 5-Semialdehyde Dehydratase (Spontaneous) | L-Glutamate 5-semialdehyde → 1-Pyrroline-5-carboxylate + H2O + H+ | cytosol | - | - | -
Ornithine Decarboxylase | H+ + Ornithine → CO2 + Putrescine | cytosol | 4.1.1.17 | HMPREF1124_RS03345 or WP_006152276.1 | -
Spermidine Synthase | S-Adenosylmethioninamine + Putrescine → 5-Methylthioadenosine + H+ + Spermidine | cytosol | 2.5.1.16 | HMPREF1124_RS06580 | -

Subsystem: Urea cycle